Cardiolipin Biosynthesis CL(a-15:0/18:2(9Z,11Z)/i-21:0/24:0) (SMP0702282)

Organism: Rattus norvegicus
Category: Metabolite Pathway / Metabolic
Propagated by homology from SMP0242060

Summary:
Cardiolipin (CL) is an important component of the inner mitochondrial membrane where it constitutes about 20% of the total lipid composition. It is essential for the optimal function of numerous enzymes that are involved in mitochondrial energy metabolism (Wikipedia). Cardiolipin biosynthesis occurs mainly in the mitochondria, but there also exists an alternative synthesis route for CDP-diacylglycerol that takes place in the endoplasmic reticulum. This second route may supplement this pathway. All membrane-localized enzymes are coloured dark green in the image. First, dihydroxyacetone phosphate (or glycerone phosphate) from glycolysis is used by the cytosolic enzyme glycerol-3-phosphate dehydrogenase [NAD(+)] to synthesize sn-glycerol 3-phosphate. Second, the mitochondrial outer membrane enzyme glycerol-3-phosphate acyltransferase esterifies an acyl-group to the sn-1 position of sn-glycerol 3-phosphate to form 1-acyl-sn-glycerol 3-phosphate (lysophosphatidic acid or LPA). Third, the enzyme 1-acyl-sn-glycerol-3-phosphate acyltransferase converts LPA into phosphatidic acid (PA or 1,2-diacyl-sn-glycerol 3-phosphate) by esterifying an acyl-group to the sn-2 position of the glycerol backbone. PA is then transferred to the inner mitochondrial membrane to continue cardiolipin synthesis. Fourth, magnesium-dependent phosphatidate cytidylyltransferase catalyzes the conversion of PA into CDP-diacylglycerol. Fifth, CDP-diacylglycerol--glycerol-3-phosphate 3-phosphatidyltransferase synthesizes phosphatidylglycerophosphate (PGP). Sixth, phosphatidylglycerophosphatase and protein-tyrosine phosphatase dephosphorylates PGP to form phosphatidylglycerol (PG). Last, cardiolipin synthase catalyzes the synthesis of cardiolipin by transferring a phosphatidyl group from a second CDP-diacylglycerol to PG. It requires a divalent metal cation cofactor.

References:
PMID 15057822, PMID 22673903, PMID 15489334, PMID 15632090